P. pastoris model iMT1026 v3 (ymorningrock/ferulic-acid-tolerance): Methanol metabolism
Organism: Komagataella phaffii GS115
8 reactions and 13 genes.

- 2 H+ + 2 Superoxide anion => Oxygen + H2O2 in the cytosol. superoxide dismutase (EC 1.15.1.1), encoded by PAS_chr4_0786 or PAS_chr1-1_0275.
- 2 H+ + 2 Superoxide anion => H2O2 + Oxygen in the mitochondria. superoxide dismutase (EC 1.15.1.1), encoded by PAS_chr2-1_0230 or PAS_chr1-4_0071 or PAS_chr4_0788 or PAS_chr1-1_0275.
- 2 H2O2 => Oxygen + 2 H2O in the peroxisome. catalase (EC 1.11.1.6), encoded by PAS_chr2-2_0131.
- Oxygen + Methanol => H2O2 + Formaldehyde in the peroxisome. Alcohol oxidase (EC 1.1.3.13), encoded by PAS_chr4_0821 or PAS_chr4_0152.
- Formaldehyde + D-Xylulose 5-phosphate => Glyceraldehyde 3-phosphate + Dihydroxyacetone in the peroxisome. Dihydroxyacetone synthase (EC 2.2.1.3), encoded by PAS_chr3_0832 or PAS_chr3_0834.
- NAD+ + S-(Hydroxymethyl)glutathione => H+ + NADH + S-Formylglutathione in the cytosol. formaldehyde dehydrogenase (EC 1.1.1.284), encoded by PAS_chr3_1028.
- H2O + S-Formylglutathione <=> H+ + Reduced glutathione + Formate in the cytosol. S-Formylglutathione hydralase (EC 3.1.2.12), encoded by PAS_chr3_0867.
- Reduced glutathione + Formaldehyde => S-(Hydroxymethyl)glutathione in the cytosol. formaldehyde glutathione ligase (spontaneous) (EC 4.4.1.22), encoded by PAS_chr2-1_0313.